De Novo Triacylglycerol Biosynthesis TG(a-21:0/i-18:0/16:0) (SMP0038566, PW039470)

Organism: Homo sapiens
Category: Metabolic

Summary:
A triglyceride (TG, triacylglycerol, TAG, or triacylglyceride) is an ester derived from glycerol and three fatty acids. Triglycerides are the main constituents of body fat in humans and other animals, as well as vegetable fat. They are also present in the blood to enable the bidirectional transference of adipose fat and blood glucose from the liver, and are a major component of human skin oils. (Wikipedia) De novo biosynthesis of triglycerides is also known as the phosphatidic acid pathway, and it is mainly associated with the liver and adipose tissue. All membrane-localized enzymes are coloured dark green in the image. First, dihydroxyacetone phosphate (or glycerone phosphate) from glycolysis is used by the cytosolic enzyme glycerol-3-phosphate dehydrogenase [NAD(+)] to synthesize sn-glycerol 3-phosphate. Second, the mitochondrial outer membrane enzyme glycerol-3-phosphate acyltransferase esterifies an acyl-group to the sn-1 position of sn-glycerol 3-phosphate to form 1-acyl-sn-glycerol 3-phosphate (lysophosphatidic acid or LPA). The next three steps are localized to the endoplasmic reticulum membrane. The enzyme 1-acyl-sn-glycerol-3-phosphate acyltransferase converts LPA into phosphatidic acid (1,2-diacyl-sn-glycerol 3-phosphate) by esterifying an acyl-group to the sn-2 position of the glycerol backbone. Next, magnesium-dependent phosphatidate phosphatase catalyzes the conversion of phosphatidic acid into diacylglycerol. Last, the enzyme diacylglycerol O-acyltransferase synthesizes triacylglycerol from diacylglycerol and a fatty acyl-CoA.

Proteins:
Glycerol-3-phosphate acyltransferase 1, mitochondrial (GPAM, Q9HCL2); Glycerol-3-phosphate dehydrogenase [NAD(+)], cytoplasmic (GPD1, P21695); 1-acyl-sn-glycerol-3-phosphate acyltransferase alpha (AGPAT1, Q99943); Diacylglycerol O-acyltransferase 1 (DGAT1, O75907); Phosphatidate phosphatase LPIN1 (LPIN1, Q14693)

Metabolites:
Anteisoheneicosanoyl-CoA; Coenzyme A; DG(a-21:0/i-18:0/0:0); Dihydroxyacetone phosphate; Glycerol 3-phosphate; Hydrogen Ion; Isooctadecanoyl-CoA; LPA(a-21:0/0:0); NAD; NADH; PA(a-21:0/i-18:0); Palmityl-CoA; Phosphate; TG(a-21:0/i-18:0/16:0); Water

Reactions and transport:
1. NADH + Dihydroxyacetone phosphate + Hydrogen Ion => NAD + Glycerol 3-phosphate; catalyst: Glycerol-3-phosphate dehydrogenase [NAD(+)], cytoplasmic (GPD1)
2. Anteisoheneicosanoyl-CoA + Glycerol 3-phosphate => Coenzyme A + LPA(a-21:0/0:0); catalyst: Glycerol-3-phosphate acyltransferase 1, mitochondrial (GPAM)
3. Isooctadecanoyl-CoA + LPA(a-21:0/0:0) => Coenzyme A + PA(a-21:0/i-18:0); catalyst: 1-acyl-sn-glycerol-3-phosphate acyltransferase alpha (AGPAT1)
4. PA(a-21:0/i-18:0) + Water => DG(a-21:0/i-18:0/0:0) + Phosphate; catalyst: Phosphatidate phosphatase LPIN1 (LPIN1)
5. DG(a-21:0/i-18:0/0:0) + Palmityl-CoA => Coenzyme A + TG(a-21:0/i-18:0/16:0); catalyst: Diacylglycerol O-acyltransferase 1 (DGAT1)

Linked pathways:
Glycolysis via Dihydroxyacetone phosphate

References:
PMID 18238778, PMID 21873652, PMID 16214399, PMID 8944226, PMID 24549054, PMID 7772607, PMID 14702039, PMID 17974005